Model Exported from COBRA Toolbox (ankueken/concordant_complexes): histidine synthesis
Organism: Arabidopsis thaliana
10 reactions and 11 genes.

reaction | equation | compartment | EC | gene rule | PMID
ATP PR-transferase | ATP + 5-Phosphoribosyl 1-pyrophosphate => H+, proton + Diphosphate, Pyrophosphate + 5-Phosphoribosyl-ATP | unknownCompartment2 | 2.4.2.17 | gp_G@_ONE__G__FIVE____EIGHT____ZERO____EIGHT____ZERO__ or gp_G@_ONE__G__ZERO____NINE____SEVEN____NINE____FIVE__ | -
Pr-ATP diphosphatase | H2O, water + 5-Phosphoribosyl-ATP => 2 H+, proton + Diphosphate, Pyrophosphate + 5-Phosphoribosyl-AMP | unknownCompartment2 | 3.6.1.31 | gp_G@_ONE__G__THREE____ONE____EIGHT____SIX____ZERO__ | -
Pr-AMP cyclohydrolase | H2O, water + 5-Phosphoribosyl-AMP => 1-(5-Phosphoribosyl)-5-[(5-phosphoribosylamino)methylideneamino]imidazole-4-carboxamide | unknownCompartment2 | 3.5.4.19 | gp_G@_ONE__G__THREE____ONE____EIGHT____SIX____ZERO__ | -
P-AICAR-P isomerase | 1-(5-Phosphoribosyl)-5-[(5-phosphoribosylamino)methylideneamino]imidazole-4-carboxamide => 5-[(5-phospho-1-deoxyribulos-1-ylamino)methylideneamino]-1-(5-phosphoribosyl)imidazole-4-carboxamide | unknownCompartment2 | 5.3.1.16 | gp_G@_TWO__G__THREE____SIX____TWO____THREE____ZERO__ | -
ImGP synthase | Glutamine + 5-[(5-phospho-1-deoxyribulos-1-ylamino)methylideneamino]-1-(5-phosphoribosyl)imidazole-4-carboxamide => Glutamate + Erythro-1-imidazol-4-glycerol 3-phosphate + 5-Amino-1-(5-Phospho-D-ribosyl)imidazole-4-carboxamide | unknownCompartment2 | 2.4.2.-, 4.1.3.- | gp_G@_FOUR__G__TWO____SIX____NINE____ZERO____ZERO__ | -
ImGP dehydratase | Erythro-1-imidazol-4-glycerol 3-phosphate => H2O, water + Imidazole acetol-phosphate | unknownCompartment2 | 4.2.1.19 | gp_G@_THREE__G__TWO____TWO____FOUR____TWO____FIVE__ or gp_G@_FOUR__G__ONE____FOUR____NINE____ONE____ZERO__ | -
Hisol-P phosphatase | H2O, water + Histidinol phosphate => Orthophosphate + Histidinol | unknownCompartment2 | 3.1.3.15 | gp_G@_FOUR__G__THREE____NINE____ONE____TWO____ZERO__ | -
Hisol-P dehydrogenase | NAD+ + Histidinol => 2 H+, proton + NADH + Histidinal | unknownCompartment2 | 1.1.1.23 | gp_G@_FIVE__G__SIX____THREE____EIGHT____NINE____ZERO__ | -
Hisal-P dehydrogenase | H2O, water + NAD+ + Histidinal => H+, proton + NADH + Histidine | unknownCompartment2 | 1.1.1.23 | gp_G@_FIVE__G__SIX____THREE____EIGHT____NINE____ZERO__ | -
Hisol-P transaminase | Glutamate + Imidazole acetol-phosphate => alpha-Ketoglutarate, 2-Oxoglutarate + Histidinol phosphate | unknownCompartment2 | 2.6.1.9 | gp_G@_FIVE__G__ONE____ZERO____THREE____THREE____ZERO__ or gp_G@_ONE__G__SEVEN____ONE____NINE____TWO____ZERO__ | -

Genes: gp_G@_ONE__G__FIVE____EIGHT____ZERO____EIGHT____ZERO__, gp_G@_ONE__G__ZERO____NINE____SEVEN____NINE____FIVE__, gp_G@_ONE__G__THREE____ONE____EIGHT____SIX____ZERO__, gp_G@_TWO__G__THREE____SIX____TWO____THREE____ZERO__, gp_G@_FOUR__G__TWO____SIX____NINE____ZERO____ZERO__, gp_G@_THREE__G__TWO____TWO____FOUR____TWO____FIVE__, gp_G@_FOUR__G__ONE____FOUR____NINE____ONE____ZERO__, gp_G@_FIVE__G__ONE____ZERO____THREE____THREE____ZERO__, gp_G@_ONE__G__SEVEN____ONE____NINE____TWO____ZERO__, gp_G@_FOUR__G__THREE____NINE____ONE____TWO____ZERO__, gp_G@_FIVE__G__SIX____THREE____EIGHT____NINE____ZERO__